Anaplerotic Reactions in an organism or community that the file does not name
Subsystem of SRR9274879.asm1 (Gibbons-Lab/2021_microbiome_course_data), a genome-scale metabolic model of an organism or community that the file does not name. It holds 4 reactions and 4 genes.
The model file names no subsystems; reactions are grouped by the subsystem or pathway that their identifiers have in BiGG, VMH, KEGG or MetaCyc, so a group may be only a fragment of its pathway.

1. Malic enzyme (NADP), EC 1.1.1.40
   L-Malate + NADP+ → CO2 + NADPH + Pyruvate  (cytosol)
   Genes: k141_53_127

2. Inorganic diphosphatase, EC 3.6.1.1
   H2O + Diphosphate → H+ + 2 Phosphate  (cytosol)
   Genes: k141_74_62 or k141_86_7

3. Inorganic triphosphatase, EC 3.6.1.25
   H2O + Inorganic triphosphate → H+ + Phosphate + Diphosphate  (cytosol)
   Genes: k141_86_7

4. Phosphoenolpyruvate carboxylase, EC 4.1.1.31
   CO2 + H2O + Phosphoenolpyruvate → H+ + Oxaloacetate + Phosphate  (cytosol)
   Genes: k141_1_33